One carbon pool by folate in Bacillus thuringiensis HD-771
Subsystem of Path2Models BMID000000142203, a genome-scale metabolic model of Bacillus thuringiensis HD-771. It holds 22 reactions and 14 genes.
The model assigns no subsystems; reactions are grouped by the KEGG pathway of their KEGG reaction, so a group may be only a fragment of its pathway. Arrows are two-way because the pipeline did not curate directions.

reaction | equation | compartment | EC | gene rule | PMID
5,10-Methylenetetrahydrofolate:dUMP C-methyltransferase | (6R)-5,10-methylenetetrahydrofolate + dUMP <-> dTMP + dihydrofolate(2-) | intracellular | 2.1.1.45 | BTG_08930 | -
5,6,7,8-tetrahydrofolate:NAD+ oxidoreductase | H(+) + NADH(2-) + dihydrofolate(2-) <-> (6S)-5,6,7,8-tetrahydrofolate + NAD(+) | intracellular | 1.5.1.3 | BTG_08925 | -
dihydrofolate:NAD+ oxidoreductase | H(+) + NADH(2-) + folate <-> dihydrofolate(2-) + NAD(+) | intracellular | 1.5.1.3 | BTG_08925 | -
5,6,7,8-tetrahydrofolate:NADP+ oxidoreductase | H(+) + dihydrofolate(2-) + NADPH <-> NADP(+) + (6S)-5,6,7,8-tetrahydrofolate | intracellular | 1.5.1.3 | BTG_08925 | -
dihydrofolate:NADP+ oxidoreductase | H(+) + NADPH + folate <-> dihydrofolate(2-) + NADP(+) | intracellular | 1.5.1.3 | BTG_08925 | -
5,10-methylenetetrahydrofolate:NADP+ oxidoreductase | (6R)-5,10-methylenetetrahydrofolate + NADP(+) <-> (6R)-5,10-methenyltetrahydrofolate + NADPH | intracellular | 1.5.1.5 | BTG_28490 | -
R04326 | H2O + N(1)-(5-phospho-D-ribosyl)glycinamide(1-) + (6R)-5,10-methenyltetrahydrofolate <-> 2 H(+) + N(2)-formyl-N(1)-(5-phospho-D-ribosyl)glycinamide(2-) + (6S)-5,6,7,8-tetrahydrofolate | intracellular | 2.1.2.2 | BTG_19450 | -
10-Formyltetrahydrofolate:5'-phosphoribosylglycinamide formyltransferase | H(+) + N(2)-formyl-N(1)-(5-phospho-D-ribosyl)glycinamide(2-) + (6S)-5,6,7,8-tetrahydrofolate <-> 10-formyltetrahydrofolate(2-) + N(1)-(5-phospho-D-ribosyl)glycinamide(1-) | intracellular | 2.1.2.2 | BTG_19450 or BTG_09380 or BTG_19445 | -
10-Formyltetrahydrofolate:5'-phosphoribosyl-5-amino-4-imidazolecarboxamide formyltransferase | 10-formyltetrahydrofolate(2-) + 5-amino-1-(5-phospho-D-ribosyl)imidazole-4-carboxamide(2-) <-> 5-formamido-1-(5-phospho-D-ribosyl)imidazole-4-carboxamide(2-) + (6S)-5,6,7,8-tetrahydrofolate | intracellular | 2.1.2.3 | BTG_19445 or BTG_09380 or BTG_19450 | -
5,10-Methylenetetrahydrofolate:glycine hydroxymethyltransferase | (6R)-5,10-methylenetetrahydrofolate + H2O + glycine <-> L-serine + (6S)-5,6,7,8-tetrahydrofolate | intracellular | 2.1.2.1 | BTG_21815 or BTG_28260 | -
S-aminomethyldihydrolipoylprotein:(6S)-tetrahydrofolate aminomethyltransferase (ammonia-forming) | NH4(+) + dihydrolipoylprotein + (6R)-5,10-methylenetetrahydrofolate <-> (6S)-5,6,7,8-tetrahydrofolate + S(8)-aminomethyldihydrolipoylprotein | intracellular | 2.1.2.10 | BTG_28260 or BTG_21815 | -
5-Methyltetrahydrofolate:L-homocysteine S-methyltransferase | L-methionine zwitterion + (6S)-5,6,7,8-tetrahydrofolate <-> homocysteine zwitterion + 5-methyltetrahydrofolate(2-) | intracellular | 2.1.1.13, 2.1.1.14 | BTG_27865 or BTG_27860 or BTG_29405 | -
10-Formyltetrahydrofolate:L-methionyl-tRNA N-formyltransferase | (6S)-5,6,7,8-tetrahydrofolate + N-formylmethionyl-tRNA(fMet) <-> 10-formyltetrahydrofolate(2-) + Met-tRNA(Met) | intracellular | 2.1.2.9 | BTG_30450 | -
5,10-Methenyltetrahydrofolate 5-hydrolase (decyclizing) | H2O + (6R)-5,10-methenyltetrahydrofolate <-> H(+) + 10-formyltetrahydrofolate(2-) | intracellular | 3.5.4.9, 6.3.4.3 | BTG_28490 | -
Formate:tetrahydrofolate ligase (ADP-forming) | ATP + formate + (6S)-5,6,7,8-tetrahydrofolate <-> 10-formyltetrahydrofolate(2-) + ADP + phosphate | intracellular | 3.5.4.9, 6.3.4.3 | BTG_09380 or BTG_19445 or BTG_19450 | -
5,6,7,8-tetrahydrofolate:NAD+ oxidoreductase | 2 H(+) + 2 NADH(2-) + folate <-> (6S)-5,6,7,8-tetrahydrofolate + 2 NAD(+) | intracellular | 1.5.1.3 | BTG_08925 | -
5,10-methylenetetrahydrofolate:NAD+ oxidoreductase | (6R)-5,10-methylenetetrahydrofolate + NAD(+) <-> NADH(2-) + (6R)-5,10-methenyltetrahydrofolate | intracellular | 1.5.1.15, 1.5.1.5 | BTG_28490 | -
5-Formyltetrahydrofolate cyclo-ligase (ADP-forming) | H(+) + ATP + 5-Formyltetrahydrofolate <-> H(+) + (6R)-5,10-methenyltetrahydrofolate + ADP + phosphate | intracellular | 6.3.3.2 | BTG_27805 | -
S-Aminomethyldihydrolipoylprotein:(6S)-tetrahydrofolate aminomethyltransferase (ammonia-forming) | H2O + (6R)-5,10-methenyltetrahydrofolate <-> H(+) + 5-Formyltetrahydrofolate | intracellular | 2.1.2.10 | BTG_28260 | -
5,6,7,8-tetrahydrofolate:NADP+ oxidoreductase | 2 H(+) + 2 NADPH + folate <-> 2 NADP(+) + (6S)-5,6,7,8-tetrahydrofolate | intracellular | 1.5.1.3 | BTG_08925 | -
5-Formiminotetrahydrofolate:L-glutamate N-formiminotransferase | L-glutamate + 5-formimidoyltetrahydrofolate(2-) <-> N-formimidoyl-L-glutamate(1-) + (6S)-5,6,7,8-tetrahydrofolate | intracellular | 2.1.2.5, 4.3.1.4 | BTG_01115 | -
5,10-Methylenetetrahydrofolate:D-alanine 2-hydroxymethyltransferase | D-alanine zwitterion + (6R)-5,10-methylenetetrahydrofolate + H2O <-> 2-methylserine zwitterion + (6S)-5,6,7,8-tetrahydrofolate | intracellular | 2.1.2.7 | BTG_21815 or BTG_28260 | -